One subsystem of Path2Models BMID000000141108, a genome-scale metabolic model of Aspergillus oryzae (strain ATCC 42149 / RIB 40): 2 reactions and 3 genes.
The model assigns no subsystems; reactions are grouped by the KEGG pathway of their KEGG reaction, so a group may be only a fragment of its pathway. Arrows are two-way because the pipeline did not curate directions.

1. (S)-3-hydroxyacyl-CoA:NAD+ oxidoreductase, EC 1.1.1.157, 1.1.1.35
   H(+) + NADH(2-) + 3-oxoadipyl-CoA(5-) <-> 3-hydroxyadipyl-CoA + NAD(+)  (intracellular)
   Genes: AOR_1_90044 or AOR_1_430054

2. (3S)-3-hydroxyacyl-CoA hydro-lyase, EC 4.2.1.17
   H2O + 2,3-didehydroadipoyl-CoA <-> 3-hydroxyadipyl-CoA  (intracellular)
   Genes: AOR_1_912054

Subsystem: Caprolactam degradation